Propanoate metabolism in Porphyromonas gingivalis (strain ATCC BAA-308 / W83)
Subsystem of Path2Models BMID000000141552, a genome-scale metabolic model of Porphyromonas gingivalis (strain ATCC BAA-308 / W83). It holds 5 reactions and 7 genes.
The model assigns no subsystems; reactions are grouped by the KEGG pathway of their KEGG reaction, so a group may be only a fragment of its pathway. Arrows are two-way because the pipeline did not curate directions.

1. (R)-Methylmalonyl-CoA CoA-carbonylmutase, EC 5.4.99.2
   succinyl-CoA(5-) <=> (R)-methylmalonyl-CoA(5-)  (intracellular)
   Genes: PG1656 or PG1657

2. Methylmalonyl-CoA epimerase, EC 5.1.99.1
   (R)-methylmalonyl-CoA(5-) <=> (S)-methylmalonyl-CoA(5-)  (intracellular)
   Genes: PG1613

3. ATP:propanoate phosphotransferase, EC 2.7.2.1, 2.7.2.15
   ATP + propionate <=> propanoyl phosphate + ADP  (intracellular)
   Genes: PG1081

4. propanoyl-CoA:phosphate propanoyltransferase, EC 2.3.1.8, 2.3.1.n10
   CoA + propanoyl phosphate <=> propionyl-CoA(4-) + phosphate  (intracellular)
   Genes: PG1082

5. Acetoacetyl-CoA:acetate CoA-transferase, EC 2.8.3.8
   acetoacetate + acetyl-CoA(4-) <=> acetoacetyl-CoA(4-) + acetate  (intracellular)
   Genes: PG1066 or PG1075

Genes: PG1656, PG1657, PG1613, PG1082, PG1081, PG1066, PG1075